fatty acid beta-oxidation (peroxisome, yeast) in Isoalcanivorax pacificus
Subsystem of Alcanivorax-pacificus (paromita98/RECONSTRUCTION-OF-GENOME-SCALE-METABOLIC-MODEL), a genome-scale metabolic model of Isoalcanivorax pacificus. It holds 24 reactions and 1 gene.

1. Succinyl-CoA:acetyl-CoA C-acyltransferase (rxn00598_c0), EC 2.3.1.16
   CoA + 3-Oxoadipyl-CoA => Acetyl-CoA + Succinyl-CoA  (cytosol)

2. acetyl-CoA:propanoyl-CoA 2-C-acetyltransferase (rxn00676_c0), EC 2.3.1.16
   Acetyl-CoA + Propionyl-CoA <=> CoA + 2-Methylacetoacetyl-CoA  (cytosol)

3. butanoyl-CoA:acetyl-CoA C-butanoyltransferase (rxn00874_c0), EC 2.3.1.16
   Acetyl-CoA + Butyryl-CoA <=> CoA + 3-Oxohexanoyl-CoA  (cytosol)

4. Octanoyl-CoA:acetyl-CoA C-acyltransferase (rxn02680_c0), EC 2.3.1.16
   Acetyl-CoA + Octanoyl-CoA <=> CoA + 3-Oxodecanoyl-CoA  (cytosol)

5. myristoyl-CoA:acetylCoA C-myristoyltransferase (rxn02804_c0), EC 2.3.1.16
   Acetyl-CoA + Myristoyl-CoA <=> CoA + 3-Oxopalmitoyl-CoA  (cytosol)

6. Decanoyl-CoA:acetyl-CoA C-acyltransferase (rxn03243_c0), EC 2.3.1.16
   Acetyl-CoA + Decanoyl-CoA <=> CoA + 3-Oxododecanoyl-CoA  (cytosol)

7. Hexanoyl-CoA:acetyl-CoA C-acyltransferase (rxn03248_c0), EC 2.3.1.16
   Acetyl-CoA + Hexanoyl-CoA <=> CoA + 3-Oxooctanoyl-CoA  (cytosol)

8. rxn03796 (rxn03796_c0), EC 2.3.1.16
   CoA + Benzoyl acetyl-CoA <=> H+ + Acetyl-CoA + Benzoyl-CoA  (cytosol)

9. Acyl-CoA:acetyl-CoA C-acyltransferase (rxn05831_c0), EC 2.3.1.16
   Acetyl-CoA + Acyl-CoA <=> CoA + 3-Oxoacyl-CoA  (cytosol)

10. Lauroyl-CoA:acetyl-CoA C-acyltransferase (rxn06510_c0), EC 2.3.1.16
   Acetyl-CoA + Lauroyl-CoA <=> CoA + 3-Oxotetradecanoyl-CoA  (cytosol)

11. rxn07681 (rxn07681_c0), EC 2.3.1.16
   Acetyl-CoA + OPC6-CoA <=> CoA + 3-Oxo-OPC8-CoA  (cytosol)

12. rxn07685 (rxn07685_c0), EC 2.3.1.16
   Acetyl-CoA + OPC4-CoA <=> CoA + 3-Oxo-OPC6-CoA  (cytosol)

13. rxn07689 (rxn07689_c0), EC 2.3.1.16
   Acetyl-CoA + (+)-7-Isojasmonic acid CoA <=> CoA + 3-Oxo-OPC4-CoA  (cytosol)

14. rxn07727 (rxn07727_c0), EC 2.3.1.16
   Acetyl-CoA + (4Z,7Z,10Z,13Z,16Z,19Z)-Docosahexaenoyl-CoA <=> CoA + (6Z,9Z,12Z,15Z,18Z,21Z)-3-Oxotetracosahexa-6,9,12,15,18,21-enoyl-CoA  (cytosol)

15. rxn07743 (rxn07743_c0), EC 2.3.1.16
   Acetyl-CoA + (4Z,7Z,10Z,13Z,16Z)-Docosapentaenoyl-CoA <=> CoA + (6Z,9Z,12Z,15Z,18Z)-3-Oxotetracosapenta-6,9,12,15,18-enoyl-CoA  (cytosol)

16. 7-methyl-3-oxo-6-octenoyl-CoA:acetyl-CoA C-acyltransferase (rxn07880_c0), EC 2.3.1.16
   CoA + 7-Methyl-3-oxo-6-octenoyl-CoA <=> Acetyl-CoA + 5-Methylhex-4-enoyl-CoA  (cytosol)

17. 3-methylcrotonyl-CoA:acetyl-CoA C-acyltransferase (rxn07884_c0), EC 2.3.1.16
   CoA + 5-Methyl-3-oxo-4-hexenoyl-CoA <=> H+ + Acetyl-CoA + Dimethylacryloyl-CoA  (cytosol)

18. acetyl-CoA C-acyltransferase, putative / 3-ketoacyl-CoA thiolase, putative (rxn03288_c0), EC 2.3.1.16
   CoA + 3alpha,7alpha-Dihydroxy-5beta-24-oxocholestanoyl-CoA => Propionyl-CoA + Chenodeoxyglycocholoyl-CoA  (cytosol)

19. 3-ketoacyl-CoA thiolase (rxn08767_c0), EC 2.3.1.16
   CoA + 3-Oxostearoyl-CoA => H+ + Acetyl-CoA + Palmitoyl-CoA  (cytosol)

20. acyl-CoA oxidase (hexadecanoyl-CoA), peroxisomal (rxn09476_c0), EC 1.3.3.6
   O2 + Palmitoyl-CoA => H2O2 + (2E)-Hexadecenoyl-CoA  (cytosol)
   Genes: NZ_CP004387_1_1620354_1621511

21. acyl-CoA oxidase (octadecanoyl-CoA), peroxisomal (rxn09475_c0), EC 1.3.3.6
   H+ + O2 + strcoa => H2O2 + (2E)-Octadecenoyl-CoA  (cytosol)
   Genes: NZ_CP004387_1_1620354_1621511

22. acyl-CoA oxidase (rxn09477_c0), EC 1.3.3.6
   O2 + Myristoyl-CoA => H2O2 + (2E)-Tetradecenoyl-CoA  (cytosol)
   Genes: NZ_CP004387_1_1620354_1621511

23. acyl-CoA oxidase (dodecanoyl-CoA), peroxisomal (rxn09478_c0), EC 1.3.3.6
   O2 + Lauroyl-CoA => H2O2 + (2E)-Dodecenoyl-CoA  (cytosol)
   Genes: NZ_CP004387_1_1620354_1621511

24. acyl-CoA oxidase (decanoyl-CoA), peroxisomal (rxn09479_c0), EC 1.3.3.6
   O2 + Decanoyl-CoA => H2O2 + (2E)-Decenoyl-CoA  (cytosol)
   Genes: NZ_CP004387_1_1620354_1621511